A KEGG organism pathway
Organism: Abiotrophia defectiva (Prokaryotes > Bacteria > Bacilli > Abiotrophia)
Projected from a reference pathway through KEGG orthologs, so not all of it need apply to this organism.
Only part of this genome's gene assignments is listed here. (part 1 of 4)

Reaction sequence 1
1) Acetyl-[acyl-carrier protein] + Malonyl-[acyl-carrier protein] <=> Acetoacetyl-[acp]. Acetyl-[acyl-carrier protein] + Malonyl-[acyl-carrier protein] <=> Acetoacetyl-[acp] + CO2 + Acyl-carrier protein (R04355, EC 2.3.1.179). Catalysed by 3-oxoacyl-[acyl-carrier-protein] synthase II: fabF (FOC79_07215).
2) Acetoacetyl-[acp] <=> (3R)-3-Hydroxybutanoyl-[acyl-carrier protein]. (3R)-3-Hydroxybutanoyl-[acyl-carrier protein] + NADP+ <=> Acetoacetyl-[acp] + NADPH + H+ (R04533, EC 1.1.1.100). Catalysed by 3-oxoacyl-[acyl-carrier protein] reductase: fabG (FOC79_07210).
3) (3R)-3-Hydroxybutanoyl-[acyl-carrier protein] <=> But-2-enoyl-[acyl-carrier protein]. (3R)-3-Hydroxybutanoyl-[acyl-carrier protein] <=> But-2-enoyl-[acyl-carrier protein] + H2O (R04428, EC 4.2.1.59). Catalysed by 3-hydroxyacyl-[acyl-carrier-protein] dehydratase: fabZ (FOC79_07225).
4) But-2-enoyl-[acyl-carrier protein] <=> Butyryl-[acp]. Butyryl-[acp] + NAD+ <=> But-2-enoyl-[acyl-carrier protein] + NADH + H+ (R04429, EC 1.3.1.9). Catalysed by enoyl-[acyl-carrier protein] reductase II: fabK (FOC79_07200).
5) Butyryl-[acp] + Malonyl-[acyl-carrier protein] <=> 3-Oxohexanoyl-[acp]. Butyryl-[acp] + Malonyl-[acyl-carrier protein] <=> 3-Oxohexanoyl-[acp] + CO2 + Acyl-carrier protein (R04952, EC 2.3.1.179). Catalysed by 3-oxoacyl-[acyl-carrier-protein] synthase II: fabF.
6) 3-Oxohexanoyl-[acp] <=> (3R)-3-Hydroxyhexanoyl-[acyl-carrier protein]. (3R)-3-Hydroxyhexanoyl-[acyl-carrier protein] + NADP+ <=> 3-Oxohexanoyl-[acp] + NADPH + H+ (R04953, EC 1.1.1.100). Catalysed by 3-oxoacyl-[acyl-carrier protein] reductase: fabG.
7) (3R)-3-Hydroxyhexanoyl-[acyl-carrier protein] <=> trans-Hex-2-enoyl-[acp]. (3R)-3-Hydroxyhexanoyl-[acyl-carrier protein] <=> trans-Hex-2-enoyl-[acp] + H2O (R04954, EC 4.2.1.59). Catalysed by 3-hydroxyacyl-[acyl-carrier-protein] dehydratase: fabZ.
8) trans-Hex-2-enoyl-[acp] <=> Hexanoyl-[acp]. Hexanoyl-[acp] + NAD+ <=> trans-Hex-2-enoyl-[acp] + NADH + H+ (R04955, EC 1.3.1.9). Catalysed by enoyl-[acyl-carrier protein] reductase II: fabK.
9) Hexanoyl-[acp] + Malonyl-[acyl-carrier protein] <=> 3-Oxooctanoyl-[acp]. Hexanoyl-[acp] + Malonyl-[acyl-carrier protein] <=> 3-Oxooctanoyl-[acp] + CO2 + Acyl-carrier protein (R04957, EC 2.3.1.179). Catalysed by 3-oxoacyl-[acyl-carrier-protein] synthase II: fabF.
10) 3-Oxooctanoyl-[acp] <=> (3R)-3-Hydroxyoctanoyl-[acyl-carrier protein]. (3R)-3-Hydroxyoctanoyl-[acyl-carrier protein] + NADP+ <=> 3-Oxooctanoyl-[acp] + NADPH + H+ (R04536, EC 1.1.1.100). Catalysed by 3-oxoacyl-[acyl-carrier protein] reductase: fabG.
11) (3R)-3-Hydroxyoctanoyl-[acyl-carrier protein] <=> trans-Oct-2-enoyl-[acp]. (3R)-3-Hydroxyoctanoyl-[acyl-carrier protein] <=> trans-Oct-2-enoyl-[acp] + H2O (R04537, EC 4.2.1.59). Catalysed by 3-hydroxyacyl-[acyl-carrier-protein] dehydratase: fabZ.
12) trans-Oct-2-enoyl-[acp] <=> Octanoyl-[acp]. Octanoyl-[acp] + NAD+ <=> trans-Oct-2-enoyl-[acp] + NADH + H+ (R04958, EC 1.3.1.9). Catalysed by enoyl-[acyl-carrier protein] reductase II: fabK.
13) Octanoyl-[acp] + Malonyl-[acyl-carrier protein] <=> 3-Oxodecanoyl-[acp]. Octanoyl-[acp] + Malonyl-[acyl-carrier protein] <=> 3-Oxodecanoyl-[acp] + CO2 + Acyl-carrier protein (R04960, EC 2.3.1.179). Catalysed by 3-oxoacyl-[acyl-carrier-protein] synthase II: fabF.
14) 3-Oxodecanoyl-[acp] <=> (3R)-3-Hydroxydecanoyl-[acyl-carrier protein]. (3R)-3-Hydroxydecanoyl-[acyl-carrier protein] + NADP+ <=> 3-Oxodecanoyl-[acp] + NADPH (R04534, EC 1.1.1.100). Catalysed by 3-oxoacyl-[acyl-carrier protein] reductase: fabG.
15) (3R)-3-Hydroxydecanoyl-[acyl-carrier protein] <=> trans-Dec-2-enoyl-[acp]. (3R)-3-Hydroxydecanoyl-[acyl-carrier protein] <=> trans-Dec-2-enoyl-[acp] + H2O (R04535, EC 4.2.1.59). Catalysed by 3-hydroxyacyl-[acyl-carrier-protein] dehydratase: fabZ.
16) trans-Dec-2-enoyl-[acp] <=> Decanoyl-[acp]. Decanoyl-[acp] + NAD+ <=> trans-Dec-2-enoyl-[acp] + NADH + H+ (R04961, EC 1.3.1.9). Catalysed by enoyl-[acyl-carrier protein] reductase II: fabK.
17) Decanoyl-[acp] + Malonyl-[acyl-carrier protein] <=> 3-Oxododecanoyl-[acp]. Decanoyl-[acp] + Malonyl-[acyl-carrier protein] <=> 3-Oxododecanoyl-[acp] + CO2 + Acyl-carrier protein (R04963, EC 2.3.1.179). Catalysed by 3-oxoacyl-[acyl-carrier-protein] synthase II: fabF.
18) 3-Oxododecanoyl-[acp] <=> (3R)-3-Hydroxydodecanoyl-[acyl-carrier protein]. (3R)-3-Hydroxydodecanoyl-[acyl-carrier protein] + NADP+ <=> 3-Oxododecanoyl-[acp] + NADPH + H+ (R04964, EC 1.1.1.100). Catalysed by 3-oxoacyl-[acyl-carrier protein] reductase: fabG.
19) (3R)-3-Hydroxydodecanoyl-[acyl-carrier protein] <=> trans-Dodec-2-enoyl-[acp]. (3R)-3-Hydroxydodecanoyl-[acyl-carrier protein] <=> trans-Dodec-2-enoyl-[acp] + H2O (R04965, EC 4.2.1.59). Catalysed by 3-hydroxyacyl-[acyl-carrier-protein] dehydratase: fabZ.
20) trans-Dodec-2-enoyl-[acp] <=> Dodecanoyl-[acyl-carrier protein]. Dodecanoyl-[acyl-carrier protein] + NAD+ <=> trans-Dodec-2-enoyl-[acp] + NADH + H+ (R04724, EC 1.3.1.9). Catalysed by enoyl-[acyl-carrier protein] reductase II: fabK.
21) Dodecanoyl-[acyl-carrier protein] + Malonyl-[acyl-carrier protein] <=> 3-Oxotetradecanoyl-[acp]. Dodecanoyl-[acyl-carrier protein] + Malonyl-[acyl-carrier protein] <=> 3-Oxotetradecanoyl-[acp] + CO2 + Acyl-carrier protein (R04726, EC 2.3.1.179). Catalysed by 3-oxoacyl-[acyl-carrier-protein] synthase II: fabF.
22) 3-Oxotetradecanoyl-[acp] <=> (3R)-3-Hydroxytetradecanoyl-[acyl-carrier protein]. (3R)-3-Hydroxytetradecanoyl-[acyl-carrier protein] + NADP+ <=> 3-Oxotetradecanoyl-[acp] + NADPH + H+ (R04566, EC 1.1.1.100). Catalysed by 3-oxoacyl-[acyl-carrier protein] reductase: fabG.
23) (3R)-3-Hydroxytetradecanoyl-[acyl-carrier protein] <=> trans-Tetradec-2-enoyl-[acp]. (3R)-3-Hydroxytetradecanoyl-[acyl-carrier protein] <=> trans-Tetradec-2-enoyl-[acp] + H2O (R04568, EC 4.2.1.59). Catalysed by 3-hydroxyacyl-[acyl-carrier-protein] dehydratase: fabZ.
24) trans-Tetradec-2-enoyl-[acp] <=> Tetradecanoyl-[acp]. Tetradecanoyl-[acp] + NAD+ <=> trans-Tetradec-2-enoyl-[acp] + NADH + H+ (R04966, EC 1.3.1.9). Catalysed by enoyl-[acyl-carrier protein] reductase II: fabK.
25) Tetradecanoyl-[acp] + Malonyl-[acyl-carrier protein] <=> 3-Oxohexadecanoyl-[acp]. Tetradecanoyl-[acp] + Malonyl-[acyl-carrier protein] <=> 3-Oxohexadecanoyl-[acp] + CO2 + Acyl-carrier protein (R04968, EC 2.3.1.179). Catalysed by 3-oxoacyl-[acyl-carrier-protein] synthase II: fabF.
26) 3-Oxohexadecanoyl-[acp] <=> (3R)-3-Hydroxypalmitoyl-[acyl-carrier protein]. (3R)-3-Hydroxypalmitoyl-[acyl-carrier protein] + NADP+ <=> 3-Oxohexadecanoyl-[acp] + NADPH + H+ (R04543, EC 1.1.1.100). Catalysed by 3-oxoacyl-[acyl-carrier protein] reductase: fabG.
27) (3R)-3-Hydroxypalmitoyl-[acyl-carrier protein] <=> trans-Hexadec-2-enoyl-[acp]. (3R)-3-Hydroxypalmitoyl-[acyl-carrier protein] <=> trans-Hexadec-2-enoyl-[acp] + H2O (R04544, EC 4.2.1.59). Catalysed by 3-hydroxyacyl-[acyl-carrier-protein] dehydratase: fabZ.
28) trans-Hexadec-2-enoyl-[acp] <=> Hexadecanoyl-[acp]. Hexadecanoyl-[acp] + NAD+ <=> trans-Hexadec-2-enoyl-[acp] + NADH + H+ (R04969, EC 1.3.1.9). Catalysed by enoyl-[acyl-carrier protein] reductase II: fabK.

Reaction sequence 2
1) beta-D-Glucose 6-phosphate <=> D-Glucono-1,5-lactone 6-phosphate. beta-D-Glucose 6-phosphate + NADP+ <=> D-Glucono-1,5-lactone 6-phosphate + NADPH + H+ (R02736, EC 1.1.1.363, 1.1.1.49). Catalysed by glucose-6-phosphate 1-dehydrogenase: FOC79_01055. Alternatively: beta-D-Glucose 6-phosphate + NAD+ <=> D-Glucono-1,5-lactone 6-phosphate + NADH + H+ (R10907, EC 1.1.1.363). Catalysed by glucose-6-phosphate 1-dehydrogenase: FOC79_01055.
2) D-Glucono-1,5-lactone 6-phosphate <=> 6-Phospho-D-gluconate. D-Glucono-1,5-lactone 6-phosphate + H2O <=> 6-Phospho-D-gluconate (R02035, EC 3.1.1.31). Catalysed by 6-phosphogluconolactonase: FOC79_01525.
3) 6-Phospho-D-gluconate <=> D-Ribulose 5-phosphate. 6-Phospho-D-gluconate + NADP+ <=> D-Ribulose 5-phosphate + CO2 + NADPH + H+ (R01528, EC 1.1.1.44). Catalysed by 6-phosphogluconate dehydrogenase: gndA (FOC79_08090). Alternatively: 6-Phospho-D-gluconate + NAD+ <=> D-Ribulose 5-phosphate + CO2 + NADH + H+ (R10221, EC 1.1.1.343). Catalysed by 6-phosphogluconate dehydrogenase: gndA.
4) D-Ribulose 5-phosphate <=> D-Xylulose 5-phosphate (R01529, EC 5.1.3.1). Catalysed by ribulose-phosphate 3-epimerase: FOC79_00345.
5) From the product of step 3: D-Ribulose 5-phosphate <=> D-Ribose 5-phosphate. D-Ribose 5-phosphate <=> D-Ribulose 5-phosphate (R01056, EC 5.3.1.6). Catalysed by ribose 5-phosphate isomerase A: rpiA (FOC79_01755).
6) D-Ribose 5-phosphate + D-Xylulose 5-phosphate <=> Sedoheptulose 7-phosphate + D-Glyceraldehyde 3-phosphate. Sedoheptulose 7-phosphate + D-Glyceraldehyde 3-phosphate <=> D-Ribose 5-phosphate + D-Xylulose 5-phosphate (R01641, EC 2.2.1.1). Catalysed by transketolase: tkt (FOC79_02890).
7) Sedoheptulose 7-phosphate + D-Glyceraldehyde 3-phosphate <=> D-Erythrose 4-phosphate + D-Fructose 6-phosphate (R08575, EC 2.2.1.2). Catalysed by transaldolase: FOC79_05790.
8) D-Erythrose 4-phosphate + D-Xylulose 5-phosphate <=> D-Fructose 6-phosphate + D-Glyceraldehyde 3-phosphate. D-Fructose 6-phosphate + D-Glyceraldehyde 3-phosphate <=> D-Erythrose 4-phosphate + D-Xylulose 5-phosphate (R01067, EC 2.2.1.1). Catalysed by transketolase: tkt.
9) D-Fructose 6-phosphate <=> alpha-D-Glucose 6-phosphate. alpha-D-Glucose 6-phosphate <=> D-Fructose 6-phosphate (R13199, EC 5.3.1.9). Catalysed by glucose-6-phosphate isomerase: FOC79_05525.
10) alpha-D-Glucose 6-phosphate <=> beta-D-Glucose 6-phosphate (R02739, EC 5.3.1.9). Catalysed by glucose-6-phosphate isomerase: FOC79_05525.

Reaction sequence 3
1) 5-Phospho-alpha-D-ribose 1-diphosphate + L-Glutamine <=> 5-Phosphoribosylamine. 5-Phosphoribosylamine + Diphosphate + L-Glutamate <=> L-Glutamine + 5-Phospho-alpha-D-ribose 1-diphosphate + H2O (R01072, EC 2.4.2.14). Catalysed by amidophosphoribosyltransferase: FOC79_00835.
2) 5-Phosphoribosylamine <=> 5'-Phosphoribosylglycinamide. ATP + 5-Phosphoribosylamine + Glycine <=> ADP + Orthophosphate + 5'-Phosphoribosylglycinamide (R04144, EC 6.3.4.13). Catalysed by phosphoribosylamine---glycine ligase: purD (FOC79_00815).
3) 5'-Phosphoribosylglycinamide <=> 5'-Phosphoribosyl-N-formylglycinamide. 10-Formyltetrahydrofolate + 5'-Phosphoribosylglycinamide <=> Tetrahydrofolate + 5'-Phosphoribosyl-N-formylglycinamide (R04325, EC 2.1.2.2). Catalysed by phosphoribosylglycinamide formyltransferase 1: purN (FOC79_00825).
4) 5'-Phosphoribosyl-N-formylglycinamide <=> 2-(Formamido)-N1-(5'-phosphoribosyl)acetamidine. ATP + 5'-Phosphoribosyl-N-formylglycinamide + L-Glutamine + H2O <=> ADP + Orthophosphate + 2-(Formamido)-N1-(5'-phosphoribosyl)acetamidine + L-Glutamate (R04463, EC 6.3.5.3). Catalysed by phosphoribosylformylglycinamidine synthase: FOC79_00845.
5) 2-(Formamido)-N1-(5'-phosphoribosyl)acetamidine <=> Aminoimidazole ribotide. ATP + 2-(Formamido)-N1-(5'-phosphoribosyl)acetamidine <=> ADP + Orthophosphate + Aminoimidazole ribotide (R04208, EC 6.3.3.1). Catalysed by phosphoribosylformylglycinamidine cyclo-ligase: FOC79_00830.
6) Aminoimidazole ribotide <=> 5-Carboxyamino-1-(5-phospho-D-ribosyl)imidazole. ATP + Aminoimidazole ribotide + HCO3- <=> ADP + Orthophosphate + 5-Carboxyamino-1-(5-phospho-D-ribosyl)imidazole (R07404, EC 6.3.4.18). Catalysed by 5-(carboxyamino)imidazole ribonucleotide synthase: FOC79_00850, FOC79_01705.
7) 5-Carboxyamino-1-(5-phospho-D-ribosyl)imidazole <=> 1-(5-Phospho-D-ribosyl)-5-amino-4-imidazolecarboxylate (R07405, EC 5.4.99.18). Catalysed by 5-(carboxyamino)imidazole ribonucleotide mutase: purE (FOC79_00855).
8) 1-(5-Phospho-D-ribosyl)-5-amino-4-imidazolecarboxylate <=> 1-(5'-Phosphoribosyl)-5-amino-4-(N-succinocarboxamide)-imidazole. ATP + 1-(5-Phospho-D-ribosyl)-5-amino-4-imidazolecarboxylate + L-Aspartate <=> ADP + Orthophosphate + 1-(5'-Phosphoribosyl)-5-amino-4-(N-succinocarboxamide)-imidazole (R04591, EC 6.3.2.6). Catalysed by phosphoribosylaminoimidazole-succinocarboxamide synthase: FOC79_00840.
9) 1-(5'-Phosphoribosyl)-5-amino-4-(N-succinocarboxamide)-imidazole <=> 1-(5'-Phosphoribosyl)-5-amino-4-imidazolecarboxamide. 1-(5'-Phosphoribosyl)-5-amino-4-(N-succinocarboxamide)-imidazole <=> Fumarate + 1-(5'-Phosphoribosyl)-5-amino-4-imidazolecarboxamide (R04559, EC 4.3.2.2). Catalysed by adenylosuccinate lyase: FOC79_00810.
10) 1-(5'-Phosphoribosyl)-5-amino-4-imidazolecarboxamide <=> 1-(5'-Phosphoribosyl)-5-formamido-4-imidazolecarboxamide. 10-Formyltetrahydrofolate + 1-(5'-Phosphoribosyl)-5-amino-4-imidazolecarboxamide <=> Tetrahydrofolate + 1-(5'-Phosphoribosyl)-5-formamido-4-imidazolecarboxamide (R04560, EC 2.1.2.3). Catalysed by phosphoribosylaminoimidazolecarboxamide formyltransferase / IMP cyclohydrolase: purH (FOC79_00820).
11) 1-(5'-Phosphoribosyl)-5-formamido-4-imidazolecarboxamide <=> IMP. IMP + H2O <=> 1-(5'-Phosphoribosyl)-5-formamido-4-imidazolecarboxamide (R01127, EC 3.5.4.10). Catalysed by phosphoribosylaminoimidazolecarboxamide formyltransferase / IMP cyclohydrolase: purH.

Reaction sequence 4 (genes listed for only part of it)
1) L-Aspartate <=> 4-Phospho-L-aspartate. ATP + L-Aspartate <=> ADP + 4-Phospho-L-aspartate (R00480, EC 2.7.2.4). Catalysed by aspartate kinase: FOC79_05900.
2) 4-Phospho-L-aspartate <=> L-Aspartate 4-semialdehyde. L-Aspartate 4-semialdehyde + Orthophosphate + NADP+ <=> 4-Phospho-L-aspartate + NADPH + H+ (R02291, EC 1.2.1.11). Catalysed by aspartate-semialdehyde dehydrogenase: FOC79_00690.
3) L-Aspartate 4-semialdehyde <=> L-Homoserine. L-Homoserine + NAD+ <=> L-Aspartate 4-semialdehyde + NADH + H+ (R01773, EC 1.1.1.3). Catalysed by homoserine dehydrogenase: FOC79_05905. Alternatively: L-Homoserine + NADP+ <=> L-Aspartate 4-semialdehyde + NADPH + H+ (R01775, EC 1.1.1.3). Catalysed by homoserine dehydrogenase: FOC79_05905.
4) L-Homoserine <=> O-Succinyl-L-homoserine. Succinyl-CoA + L-Homoserine <=> CoA + O-Succinyl-L-homoserine (R01777, EC 2.3.1.46). Catalysed by homoserine O-succinyltransferase/O-acetyltransferase: metA (FOC79_02625).
5) O-Succinyl-L-homoserine <=> L-Cystathionine. O-Succinyl-L-homoserine + L-Cysteine <=> L-Cystathionine + Succinate (R03260, EC 2.5.1.48). Catalysed by cystathionine gamma-synthase: FOC79_02670.
6) From the product of step 3: L-Homoserine <=> O-Phospho-L-homoserine. ATP + L-Homoserine <=> ADP + O-Phospho-L-homoserine (R01771, EC 2.7.1.39). Catalysed by homoserine kinase: FOC79_05910.
7) O-Phospho-L-homoserine <=> L-Cystathionine. Reaction R13363.
8) L-Cystathionine <=> L-Homocysteine. L-Cystathionine + H2O <=> L-Homocysteine + Ammonia + Pyruvate (R01286, EC 4.4.1.13). Catalysed by cysteine-S-conjugate beta-lyase: FOC79_08450.
9) L-Homocysteine <=> L-Methionine. 5-Methyltetrahydropteroyltri-L-glutamate + L-Homocysteine <=> Tetrahydropteroyltri-L-glutamate + L-Methionine (R04405, EC 2.1.1.14). Catalysed by 5-methyltetrahydropteroyltriglutamate--homocysteine methyltransferase: metE (FOC79_07415).

Reaction sequence 5
1) D-Fructose 6-phosphate <=> D-Glucosamine 6-phosphate. L-Glutamine + D-Fructose 6-phosphate <=> L-Glutamate + D-Glucosamine 6-phosphate (R00768, EC 2.6.1.16). Catalysed by glutamine---fructose-6-phosphate transaminase (isomerizing): glmS (FOC79_01485).
2) D-Glucosamine 6-phosphate <=> alpha-D-Glucosamine 1-phosphate. alpha-D-Glucosamine 1-phosphate <=> D-Glucosamine 6-phosphate (R02060, EC 5.4.2.10). Catalysed by phosphoglucosamine mutase: FOC79_02530.
3) alpha-D-Glucosamine 1-phosphate <=> N-Acetyl-alpha-D-glucosamine 1-phosphate. Acetyl-CoA + alpha-D-Glucosamine 1-phosphate <=> CoA + N-Acetyl-alpha-D-glucosamine 1-phosphate (R05332, EC 2.3.1.157). Catalysed by bifunctional UDP-N-acetylglucosamine pyrophosphorylase / glucosamine-1-phosphate N-acetyltransferase: glmU (FOC79_02730).
4) N-Acetyl-alpha-D-glucosamine 1-phosphate <=> UDP-N-acetyl-alpha-D-glucosamine. UTP + N-Acetyl-alpha-D-glucosamine 1-phosphate <=> Diphosphate + UDP-N-acetyl-alpha-D-glucosamine (R00416, EC 2.7.7.23). Catalysed by bifunctional UDP-N-acetylglucosamine pyrophosphorylase / glucosamine-1-phosphate N-acetyltransferase: glmU.
5) UDP-N-acetyl-alpha-D-glucosamine <=> UDP-N-acetyl-3-(1-carboxyvinyl)-D-glucosamine. Phosphoenolpyruvate + UDP-N-acetyl-alpha-D-glucosamine <=> UDP-N-acetyl-3-(1-carboxyvinyl)-D-glucosamine + Orthophosphate (R00660, EC 2.5.1.7). Catalysed by UDP-N-acetylglucosamine 1-carboxyvinyltransferase: murA (FOC79_01225), FOC79_02775.
6) UDP-N-acetyl-3-(1-carboxyvinyl)-D-glucosamine <=> UDP-N-acetylmuramate. UDP-N-acetylmuramate + NAD+ <=> UDP-N-acetyl-3-(1-carboxyvinyl)-D-glucosamine + NADH + H+ (R03191, EC 1.3.1.98). Catalysed by UDP-N-acetylmuramate dehydrogenase: murB (FOC79_06620). Alternatively: UDP-N-acetylmuramate + NADP+ <=> UDP-N-acetyl-3-(1-carboxyvinyl)-D-glucosamine + NADPH + H+ (R03192, EC 1.3.1.98). Catalysed by UDP-N-acetylmuramate dehydrogenase: murB.

Reaction sequence 6
1) Glycerone phosphate <=> D-Glyceraldehyde 3-phosphate. D-Glyceraldehyde 3-phosphate <=> Glycerone phosphate (R01015, EC 5.3.1.1). Catalysed by triosephosphate isomerase (TIM): FOC79_01375, FOC79_02235.
2) D-Glyceraldehyde 3-phosphate <=> 3-Phospho-D-glyceroyl phosphate. D-Glyceraldehyde 3-phosphate + Orthophosphate + NAD+ <=> 3-Phospho-D-glyceroyl phosphate + NADH + H+ (R01061, EC 1.2.1.12). Catalysed by glyceraldehyde 3-phosphate dehydrogenase (phosphorylating): gap (FOC79_01385).
3) 3-Phospho-D-glyceroyl phosphate <=> 3-Phospho-D-glycerate. ATP + 3-Phospho-D-glycerate <=> ADP + 3-Phospho-D-glyceroyl phosphate (R01512, EC 2.7.2.3). Catalysed by phosphoglycerate kinase: FOC79_01380.
4) 3-Phospho-D-glycerate <=> 2-Phospho-D-glycerate. 2-Phospho-D-glycerate <=> 3-Phospho-D-glycerate (R01518, EC 5.4.2.11, 5.4.2.12). Catalysed by 2,3-bisphosphoglycerate-dependent phosphoglycerate mutase: gpmA (FOC79_09290); 2,3-bisphosphoglycerate-independent phosphoglycerate mutase: FOC79_01370.
5) 2-Phospho-D-glycerate <=> Phosphoenolpyruvate. 2-Phospho-D-glycerate <=> Phosphoenolpyruvate + H2O (R00658, EC 4.2.1.11). Catalysed by enolase 1/2/3: eno (FOC79_01365).
6) Phosphoenolpyruvate <=> Pyruvate. ATP + Pyruvate <=> ADP + Phosphoenolpyruvate (R00200, EC 2.7.1.40). Catalysed by pyruvate kinase: pyk (FOC79_08215).

Reaction sequence 7
1) Pantothenate <=> D-4'-Phosphopantothenate. ATP + Pantothenate <=> ADP + D-4'-Phosphopantothenate (R03018, EC 2.7.1.33). Catalysed by type I pantothenate kinase: FOC79_04985.
2) D-4'-Phosphopantothenate <=> (R)-4'-Phosphopantothenoyl-L-cysteine. CTP + D-4'-Phosphopantothenate + L-Cysteine <=> CMP + Diphosphate + (R)-4'-Phosphopantothenoyl-L-cysteine (R04231, EC 6.3.2.5). Catalysed by phosphopantothenoylcysteine decarboxylase / phosphopantothenate---cysteine ligase: coaBC (FOC79_03280).
3) (R)-4'-Phosphopantothenoyl-L-cysteine <=> Pantetheine 4'-phosphate. (R)-4'-Phosphopantothenoyl-L-cysteine <=> Pantetheine 4'-phosphate + CO2 (R03269, EC 4.1.1.36). Catalysed by phosphopantothenoylcysteine decarboxylase / phosphopantothenate---cysteine ligase: coaBC.
4) Pantetheine 4'-phosphate <=> Dephospho-CoA. ATP + Pantetheine 4'-phosphate <=> Diphosphate + Dephospho-CoA (R03035, EC 2.7.7.3). Catalysed by pantetheine-phosphate adenylyltransferase: coaD (FOC79_08040).
5) Dephospho-CoA <=> CoA. ATP + Dephospho-CoA <=> ADP + CoA (R00130, EC 2.7.1.24). Catalysed by dephospho-CoA kinase: FOC79_06170.

Reaction sequence 8
1) Ascorbate <=> L-Ascorbate 6-phosphate. Protein N(pi)-phospho-L-histidine + Ascorbate <=> Protein histidine + L-Ascorbate 6-phosphate (R07671, EC 2.7.1.194). Catalysed by ascorbate PTS system EIIA or EIIAB component: FOC79_05775, FOC79_07595; ascorbate PTS system EIIB component: FOC79_05780, FOC79_07605; ascorbate PTS system EIIC component: FOC79_05785.
2) L-Ascorbate 6-phosphate <=> 3-Dehydro-L-gulonate 6-phosphate. L-Ascorbate 6-phosphate + H2O <=> 3-Dehydro-L-gulonate 6-phosphate (R07677, EC 3.1.1.-). Catalysed by L-ascorbate 6-phosphate lactonase: ulaG (FOC79_07590).
3) 3-Dehydro-L-gulonate 6-phosphate <=> L-Xylulose 5-phosphate. 3-Dehydro-L-gulonate 6-phosphate + H+ <=> L-Xylulose 5-phosphate + CO2 (R07125, EC 4.1.1.85). Catalysed by 3-dehydro-L-gulonate-6-phosphate decarboxylase: FOC79_07610.
4) L-Xylulose 5-phosphate <=> L-Ribulose 5-phosphate. L-Ribulose 5-phosphate <=> L-Xylulose 5-phosphate (R03244, EC 5.1.3.22). Catalysed by L-ribulose-5-phosphate 3-epimerase: FOC79_07615.
5) L-Ribulose 5-phosphate <=> D-Xylulose 5-phosphate (R05850, EC 5.1.3.4). Catalysed by L-ribulose-5-phosphate 4-epimerase: araD (FOC79_07620).

Reaction sequence 9
1) Tetrahydrofolate <=> 5,10-Methylenetetrahydrofolate. 5,10-Methylenetetrahydrofolate + Glycine + H2O <=> Tetrahydrofolate + L-Serine (R00945, EC 2.1.2.1). Catalysed by glycine hydroxymethyltransferase: FOC79_01640.
2) 5,10-Methylenetetrahydrofolate <=> 5,10-Methenyltetrahydrofolate. 5,10-Methylenetetrahydrofolate + NADP+ <=> 5,10-Methenyltetrahydrofolate + NADPH (R01220, EC 1.5.1.5). Catalysed by methylenetetrahydrofolate dehydrogenase (NADP+) / methenyltetrahydrofolate cyclohydrolase: folD (FOC79_01945).
3) 5,10-Methenyltetrahydrofolate <=> 10-Formyltetrahydrofolate. 5,10-Methenyltetrahydrofolate + H2O <=> 10-Formyltetrahydrofolate + H+ (R01655, EC 3.5.4.9). Catalysed by methylenetetrahydrofolate dehydrogenase (NADP+) / methenyltetrahydrofolate cyclohydrolase: folD.
4) 10-Formyltetrahydrofolate <=> Tetrahydrofolate. Tetrahydrofolate + Formate + ATP <=> ADP + Orthophosphate + 10-Formyltetrahydrofolate (R00943, EC 6.3.4.3). Catalysed by formate--tetrahydrofolate ligase: FOC79_07030.

Reaction sequence 10
1) D-Galactose <=> alpha-D-Galactose (R10619, EC 5.1.3.3). Catalysed by aldose 1-epimerase: FOC79_05700.
2) alpha-D-Galactose <=> alpha-D-Galactose 1-phosphate. ATP + alpha-D-Galactose <=> ADP + alpha-D-Galactose 1-phosphate (R01092, EC 2.7.1.6). Catalysed by galactokinase: FOC79_02280.
3) alpha-D-Galactose 1-phosphate + UDP-glucose <=> UDP-alpha-D-galactose + D-Glucose 1-phosphate. UDP-glucose + alpha-D-Galactose 1-phosphate <=> D-Glucose 1-phosphate + UDP-alpha-D-galactose (R00955, EC 2.7.7.12). Catalysed by UDPglucose--hexose-1-phosphate uridylyltransferase: galT (FOC79_02285).
4) UDP-alpha-D-galactose <=> UDP-glucose. UDP-glucose <=> UDP-alpha-D-galactose (R00291, EC 5.1.3.2). Catalysed by UDP-glucose 4-epimerase: galE (FOC79_01005).

Reaction sequence 11 (genes listed for only part of it)
1) Acetyl-CoA <=> Malonyl-CoA. ATP + Acetyl-CoA + HCO3- <=> ADP + Orthophosphate + Malonyl-CoA (R00742, EC 6.4.1.2). Catalysed by acetyl-CoA carboxylase, biotin carboxylase subunit: accC (FOC79_07230); acetyl-CoA carboxylase carboxyl transferase subunit alpha: FOC79_07240; acetyl-CoA carboxylase carboxyl transferase subunit beta: accD (FOC79_07235); acetyl-CoA carboxylase biotin carboxyl carrier protein: accB (FOC79_07220).
2) Malonyl-CoA <=> Malonyl-[acyl-carrier protein]. Malonyl-CoA + Acyl-carrier protein <=> CoA + Malonyl-[acyl-carrier protein] (R01626, EC 2.3.1.39). Catalysed by [acyl-carrier-protein] S-malonyltransferase: FOC79_07205.
3) From the substrate of step 1: Acetyl-CoA <=> Acetyl-[acyl-carrier protein]. Reaction R01624.
4) Acetyl-[acyl-carrier protein] + Malonyl-[acyl-carrier protein] <=> Acetoacetyl-[acp]. Reaction R04355 (fabF), as in step 1 of reaction sequence 1.
Alternative to steps 3-4: Acetyl-CoA + Malonyl-[acyl-carrier protein] <=> Acetoacetyl-[acp]. Acetyl-CoA + Malonyl-[acyl-carrier protein] <=> Acetoacetyl-[acp] + CoA + CO2 (R10707, EC 2.3.1.180). Catalysed by 3-oxoacyl-[acyl-carrier-protein] synthase III: FOC79_07190.

Reaction sequence 12 (genes listed for only part of it)
1) D-Glucose 1-phosphate <=> UDP-glucose. UTP + D-Glucose 1-phosphate <=> Diphosphate + UDP-glucose (R00289, EC 2.7.7.9). Catalysed by UTP--glucose-1-phosphate uridylyltransferase: galU (FOC79_01010), galU (FOC79_02550).
2) UDP-glucose <=> Amylose. Reaction R00292.
3) From the substrate of step 1: D-Glucose 1-phosphate <=> ADP-glucose. ATP + D-Glucose 1-phosphate <=> Diphosphate + ADP-glucose (R00948, EC 2.7.7.27). Catalysed by glucose-1-phosphate adenylyltransferase: FOC79_07715, glgD (FOC79_07720).
4) ADP-glucose <=> Amylose. ADP-glucose + Amylose <=> ADP + Amylose (R02421, EC 2.4.1.21). Catalysed by starch synthase: glgA (FOC79_07725).
5) Amylose <=> Starch (R02110, EC 2.4.1.18). Catalysed by 1,4-alpha-glucan branching enzyme: glgB (FOC79_07710).

Reaction sequence 13
1) Dimethylallyl diphosphate + Isopentenyl diphosphate <=> Geranyl diphosphate. Dimethylallyl diphosphate + Isopentenyl diphosphate <=> Diphosphate + Geranyl diphosphate (R01658, EC 2.5.1.1). Catalysed by geranylgeranyl diphosphate synthase, type II: FOC79_01930.
2) Geranyl diphosphate + Isopentenyl diphosphate <=> trans,trans-Farnesyl diphosphate. Geranyl diphosphate + Isopentenyl diphosphate <=> Diphosphate + trans,trans-Farnesyl diphosphate (R02003, EC 2.5.1.10). Catalysed by geranylgeranyl diphosphate synthase, type II: FOC79_01930.
3) trans,trans-Farnesyl diphosphate + Isopentenyl diphosphate <=> Geranylgeranyl diphosphate. trans,trans-Farnesyl diphosphate + Isopentenyl diphosphate <=> Diphosphate + Geranylgeranyl diphosphate (R02061, EC 2.5.1.29). Catalysed by geranylgeranyl diphosphate synthase, type II: FOC79_01930.

Reaction sequence 14
1) alpha-D-Glucose <=> alpha-D-Glucose 6-phosphate. ATP + alpha-D-Glucose <=> ADP + alpha-D-Glucose 6-phosphate (R01786, EC 2.7.1.2). Catalysed by glucokinase: FOC79_00055, FOC79_04790.
2) alpha-D-Glucose 6-phosphate <=> D-Glucose 1-phosphate. D-Glucose 1-phosphate <=> alpha-D-Glucose 6-phosphate (R00959, EC 5.4.2.2). Catalysed by phosphoglucomutase: FOC79_03630.
3) D-Glucose 1-phosphate <=> UDP-glucose. Reaction R00289 (galU), as in step 1 of reaction sequence 12.

Reaction sequence 15
1) Phosphatidate <=> CDP-diacylglycerol. CTP + Phosphatidate <=> Diphosphate + CDP-diacylglycerol (R01799, EC 2.7.7.41). Catalysed by phosphatidate cytidylyltransferase: FOC79_08380.
2) CDP-diacylglycerol <=> Phosphatidylserine. CDP-diacylglycerol + L-Serine <=> CMP + Phosphatidylserine (R01800, EC 2.7.8.8). Catalysed by CDP-diacylglycerol---serine O-phosphatidyltransferase: FOC79_02065, FOC79_06100.
3) Phosphatidylserine <=> Phosphatidylethanolamine. Phosphatidylserine <=> Phosphatidylethanolamine + CO2 (R02055, EC 4.1.1.65). Catalysed by phosphatidylserine decarboxylase: FOC79_06105.

The pathway described above: Metabolic pathways - Abiotrophia defectiva
KEGG pathway adc01100
Class: Pathway map
